1261063.4 (emmamglass/bacterialvaginosis_interactions): Cysteine and methionine metabolism
Organism: Gardnerella pickettii JCP8017B
12 reactions and 17 genes.
The model file names no subsystems; reactions are grouped by the subsystem or pathway that their identifiers have in BiGG, VMH, KEGG or MetaCyc, so a group may be only a fragment of its pathway.
Gene identifiers with a prefix, such as gvh:HMPREF9231_0552, appear to be sequence matches in KEGG and can belong to other species.

reaction | equation | compartment | EC | gene rule | PMID
rxn27109_c: Serine Acetyltransferase | L-Serine + Acetyl-CoA <-> O-Acetyl-L-serine + CoA | cytosol | 2.3.1.30 | gvh:HMPREF9231_0552 or mpl:Mpal_1220 | -
rxn32343_c: Cysteine Synthase | H2S + O-Acetyl-L-serine -> Acetate + L-Cysteine | cytosol | 2.5.1.47, 2.5.1.65 | pfla:Pflav_073950 or gva:HMPREF0424_0549 | -
rxn00426_c: L-Serine hydro-lyase (deaminating) | L-Serine <-> Dehydroalanine + H2O | cytosol | 4.3.1.17 | gvg:HMPREF0421_20456 | -
rxn30734_c: 5'-methylthioadenosine nucleosidase | 5-Methylthioadenosine + H2O <-> 5-Methylthio-D-ribose + Adenine | cytosol | 3.2.2.16, 3.2.2.9 | gvh:HMPREF9231_1204 or gvg:HMPREF0421_20379 | -
rxn00143_c: S-Adenosyl-L-homocysteine homocysteinylribohydrolase | H2O + S-Adenosyl-homocysteine <-> Adenine + S-Ribosylhomocysteine | cytosol | 3.2.2.9 | gvh:HMPREF9231_1204 or gvg:HMPREF0421_20379 | -
rxn14169_c: S-(5-deoxy-D-ribos-5-yl)-L-homocysteine homocysteine-lyase[(4S)-4,5-dihydroxypentan-2,3-dione-forming] | S-Ribosylhomocysteine -> N-(3-Oxododecanoyl)homoserine lactone + Homocysteine | cytosol | 4.4.1.21 | gvg:HMPREF0421_20913 | -
rxn35345_c: 5-Methyltetrahydrofolate:L-homocysteine S-methyltransferase | 5-Methyltetrahydrofolate + Homocysteine <-> L-Methionine + Tetrahydrofolate | cytosol | 2.1.1.13 | daa:AKL17_2636 | -
rxn28979_c: Methionine Adenosyltransferase | L-Methionine + H2O + ATP -> Phosphate + PPi + S-Adenosyl-L-methionine + H+ | cytosol | 2.5.1.6 | geq:CG018_04705 or gvh:HMPREF9231_0802 | -
rxn35283_c: DNA (cytosine-5-)-methyltransferase | DNA cytosine + S-Adenosyl-L-methionine <-> DNA 5-methylcytosine + S-Adenosyl-homocysteine + H+ | cytosol | 2.1.1.37 | plh:VT85_23895 or gva:HMPREF0424_0082 | -
rxn33400_c: ADENOSYLHOMOCYSTEINASE-RXN | H2O + S-Adenosyl-homocysteine <-> Homocysteine + Adenosine | cytosol | 3.3.1.1 | gvh:HMPREF9231_1173 | -
rxn35284_c: 5-Methyltetrahydropteroyltriglutamate---Homocysteine S-Methyltransferase | Homocysteine + 5-Methyltetrahydropteroyltri-L-glutamate -> L-Methionine + Tetrahydropteroyltri-L-glutamate | cytosol | 2.1.1.14 | gvh:HMPREF9231_0819 | -
rxn02228_c: 3-Mercaptolactate:NAD+ oxidoreductase | 3-Mercaptolactate + NAD <-> Mercaptopyruvate + NADH + H+ | cytosol | 1.1.1.27 | gvg:HMPREF0421_20527 or gva:HMPREF0424_0663 | -